odd iso-branched-chain fatty acid biosynthesis in an organism or community that the file does not name
Subsystem of GCA_001025215.1 (dienerlab/2026_strain_course), a genome-scale metabolic model of an organism or community that the file does not name. It holds 41 reactions and 7 genes.

- 2-Oxoglutarate + L-Leucine <=> L-Glutamate + 4MOP in the cytosol. L-Leucine:2-oxoglutarate aminotransferase (EC 2.6.1.42), encoded by AP012330_1_836. KEGG R01090; MetaNetX MNXR96229.
- 2-Oxoglutarate + L-Valine <=> L-Glutamate + 3-Methyl-2-oxobutanoate in the cytosol. L-Valine:2-oxoglutarate aminotransferase (EC 2.6.1.42), encoded by AP012330_1_836. KEGG R01214; MetaNetX MNXR96230.
- 2-Oxoglutarate + L-Isoleucine <=> L-Glutamate + 3MOP in the cytosol. L-Isoleucine:2-oxoglutarate aminotransferase (EC 2.6.1.42), encoded by AP012330_1_836. KEGG R02199; MetaNetX MNXR96228.
- H+ + NADH + But-2-enoyl-[acyl-carrier protein] => NAD + Butyryl-ACP in the cytosol. Butyryl-[acyl-carrier protein]:malonyl-CoA C-acyltransferase(decarboxylating, oxoacyl- and enoyl-reducing) (EC 2.3.1.85, 2.3.1.86), encoded by AP012330_1_1550 or AP012330_1_258 or AP012330_1_813 or AP012330_1_875 or AP012330_1_995. KEGG R04429; MetaNetX MNXR108883.
- H+ + Butyryl-ACP + Malonyl-acyl-carrierprotein- => CO2 + 3-Oxohexanoyl-[acp] + ACP in the cytosol. butyryl-[acyl-carrier protein]:malonyl-[acyl-carrier-protein] C-acyltransferase (decarboxylating) (EC 2.3.1.85, 2.3.1.86), encoded by AP012330_1_1550 or AP012330_1_813 or AP012330_1_875 or AP012330_1_995. KEGG R04952; MetaNetX MNXR109245.
- NADP + D-3-Hydroxyhexanoyl-[acp] <=> H+ + NADPH + 3-Oxohexanoyl-[acp] in the cytosol. (3R)-3-Hydroxyhexanoyl-[acyl-carrier-protein]:NADP+ oxidoreductase (EC 2.3.1.85, 2.3.1.86), encoded by AP012330_1_1550 or AP012330_1_258 or AP012330_1_813 or AP012330_1_875 or AP012330_1_995. KEGG R04953; MetaNetX MNXR94952.
- H+ + NADH + (2E)-Dodecenoyl-[acp] => NAD + Dodecanoyl-ACP in the cytosol. Dodecanoyl-[acyl-carrier protein]:malonyl-CoA C-acyltransferase(decarboxylating, oxoacyl- and enoyl-reducing) (EC 2.3.1.85, 2.3.1.86), encoded by AP012330_1_1550 or AP012330_1_258 or AP012330_1_813 or AP012330_1_875 or AP012330_1_995. KEGG R04724; MetaNetX MNXR109080.
- H+ + Dodecanoyl-ACP + Malonyl-acyl-carrierprotein- => CO2 + 3-oxotetradecanoyl-acp + ACP in the cytosol. dodecanoyl-[acyl-carrier-protein]:malonyl-[acyl-carrier-protein] C-acyltransferase (decarboxylating) (EC 2.3.1.85, 2.3.1.86), encoded by AP012330_1_1550 or AP012330_1_813 or AP012330_1_875 or AP012330_1_995. KEGG R04726; MetaNetX MNXR109082.
- NADP + HMA <=> H+ + NADPH + 3-oxotetradecanoyl-acp in the cytosol. (3R)-3-Hydroxytetradecanoyl-[acyl-carrier-protein]:NADP+ oxidoreductase (EC 2.3.1.85, 2.3.1.86), encoded by AP012330_1_1550 or AP012330_1_258 or AP012330_1_813 or AP012330_1_875 or AP012330_1_995. KEGG R04566; MetaNetX MNXR94944.
- H2O + Dodecanoyl-ACP => H+ + ACP + ddca in the cytosol. Dodecanoyl-[acyl-carrier-protein] hydrolase (EC 3.1.2.21), encoded by AP012330_1_1425. KEGG R04014; MetaNetX MNXR108591.
- D-3-Hydroxyhexanoyl-[acp] <=> H2O + (2E)-Hexenoyl-[acp] in the cytosol. (3R)-3-Hydroxybutanoyl-[acyl-carrier-protein] hydro-lyase (EC 2.3.1.85, 2.3.1.86), encoded by AP012330_1_1550 or AP012330_1_258 or AP012330_1_813 or AP012330_1_875 or AP012330_1_995. KEGG R04954; MetaNetX MNXR94887.
- H+ + NADH + (2E)-Hexenoyl-[acp] => NAD + Hexanoyl-ACP in the cytosol. Hexanoyl-[acyl-carrier protein]:malonyl-CoA C-acyltransferase(decarboxylating, oxoacyl- and enoyl-reducing) (EC 2.3.1.85, 2.3.1.86), encoded by AP012330_1_1550 or AP012330_1_258 or AP012330_1_813 or AP012330_1_875 or AP012330_1_995. KEGG R04955; MetaNetX MNXR109246.
- H+ + Hexanoyl-ACP + Malonyl-acyl-carrierprotein- => CO2 + 3-oxooctanoyl-acp + ACP in the cytosol. hexanoyl-[acyl-carrier protein]:malonyl-[acyl-carrier-protein] C-acyltransferase (decarboxylating) (EC 2.3.1.85, 2.3.1.86), encoded by AP012330_1_1550 or AP012330_1_813 or AP012330_1_875 or AP012330_1_995. KEGG R04957; MetaNetX MNXR109248.
- NADP + (R)-3-Hydroxyoctanoyl-[acyl-carrier protein] <=> H+ + NADPH + 3-oxooctanoyl-acp in the cytosol. (3R)-3-Hydroxyoctanoyl-[acyl-carrier-protein]:NADP+ oxidoreductase (EC 2.3.1.85, 2.3.1.86), encoded by AP012330_1_1550 or AP012330_1_258 or AP012330_1_813 or AP012330_1_875 or AP012330_1_995. KEGG R04536; MetaNetX MNXR94953.
- H+ + NADPH + (2E)-Hexenoyl-[acp] => NADP + Hexanoyl-ACP in the cytosol. Hexanoyl-[acyl-carrier protein]:oxoacyl- and enoyl-reducing and thioester-hydrolysing) (EC 2.3.1.85, 2.3.1.86), encoded by AP012330_1_1550 or AP012330_1_258 or AP012330_1_813 or AP012330_1_875 or AP012330_1_995. KEGG R04956; MetaNetX MNXR109247.
- R-3-hydroxypalmitoyl-acyl-carrierprotein- <=> H2O + (2E)-Hexadecenoyl-[acp] in the cytosol. (3R)-3-Hydroxypalmitoyl-[acyl-carrier-protein] hydro-lyase (EC 2.3.1.85, 2.3.1.86), encoded by AP012330_1_1550 or AP012330_1_258 or AP012330_1_813 or AP012330_1_875 or AP012330_1_995. KEGG R04544; MetaNetX MNXR94881.
- H+ + NADH + (2E)-Hexadecenoyl-[acp] => NAD + hexadecanoyl-acp in the cytosol. Hexadecanoyl-[acyl-carrier protein]:malonyl-CoA C-acyltransferase(decarboxylating, oxoacyl- and enoyl-reducing) (EC 2.3.1.85, 2.3.1.86), encoded by AP012330_1_1550 or AP012330_1_258 or AP012330_1_813 or AP012330_1_875 or AP012330_1_995. KEGG R04969; MetaNetX MNXR109258.
- H+ + NADPH + (2E)-Hexadecenoyl-[acp] => NADP + hexadecanoyl-acp in the cytosol. Hexadecanoyl-[acyl-carrier protein:malonyl-CoA C-acyltransferase(decarboxylating, oxoacyl- and enoyl-reducing and thioester-hydrolysing) (EC 2.3.1.85, 2.3.1.86), encoded by AP012330_1_1550 or AP012330_1_258 or AP012330_1_813 or AP012330_1_875 or AP012330_1_995. KEGG R04970; MetaNetX MNXR109259.
- (R)-3-Hydroxyoctanoyl-[acyl-carrier protein] => H2O + (2E)-Octenoyl-[acp] in the cytosol. (3R)-3-Hydroxybutanoyl-[acyl-carrier-protein] hydro-lyase (EC 2.3.1.85, 2.3.1.86), encoded by AP012330_1_1550 or AP012330_1_258 or AP012330_1_813 or AP012330_1_875 or AP012330_1_995. KEGG R04537; MetaNetX MNXR94888.
- H+ + NADH + (2E)-Octenoyl-[acp] => NAD + Octanoyl-ACP in the cytosol. Octanoyl-[acyl-carrier protein]:malonyl-CoA C-acyltransferase(decarboxylating, oxoacyl- and enoyl-reducing) (EC 2.3.1.85, 2.3.1.86), encoded by AP012330_1_1550 or AP012330_1_258 or AP012330_1_813 or AP012330_1_875 or AP012330_1_995. KEGG R04958; MetaNetX MNXR109249.
- H+ + Octanoyl-ACP + Malonyl-acyl-carrierprotein- => CO2 + 3-oxodecanoyl-acp + ACP in the cytosol. Octanoyl-[acyl-carrier protein]:malonyl-[acyl-carrier-protein] C-acyltransferase (decarboxylating) (EC 2.3.1.85, 2.3.1.86), encoded by AP012330_1_1550 or AP012330_1_813 or AP012330_1_875 or AP012330_1_995. KEGG R04960; MetaNetX MNXR109251.
- H+ + NADPH + 3-oxodecanoyl-acp => NADP + (R)-3-Hydroxydecanoyl-[acyl-carrier protein] in the cytosol. (3R)-3-Hydroxydecanoyl-[acyl-carrier-protein]:NADP+ oxidoreductase (EC 2.3.1.85, 2.3.1.86), encoded by AP012330_1_1550 or AP012330_1_258 or AP012330_1_813 or AP012330_1_875 or AP012330_1_995. KEGG R04534; MetaNetX MNXR94941.
- (R)-3-Hydroxydecanoyl-[acyl-carrier protein] <=> H2O + (2E)-Decenoyl-[acp] in the cytosol. (3R)-3-Hydroxybutanoyl-[acyl-carrier-protein] hydro-lyase (EC 2.3.1.85, 2.3.1.86), encoded by AP012330_1_1550 or AP012330_1_258 or AP012330_1_813 or AP012330_1_875 or AP012330_1_995. KEGG R04535; MetaNetX MNXR94876.
- H+ + NADH + (2E)-Decenoyl-[acp] => NAD + Decanoyl-ACP in the cytosol. Decanoyl-[acyl-carrier protein]:malonyl-CoA C-acyltransferase(decarboxylating, oxoacyl- and enoyl-reducing) (EC 2.3.1.85, 2.3.1.86), encoded by AP012330_1_1550 or AP012330_1_258 or AP012330_1_813 or AP012330_1_875 or AP012330_1_995. KEGG R04961; MetaNetX MNXR109252.
- H+ + Decanoyl-ACP + Malonyl-acyl-carrierprotein- => CO2 + 3-oxododecanoyl-acp + ACP in the cytosol. Decanoyl-[acyl-carrier protein]:malonyl-[acyl-carrier-protein] C-acyltransferase (decarboxylating) (EC 2.3.1.85, 2.3.1.86), encoded by AP012330_1_1550 or AP012330_1_813 or AP012330_1_875 or AP012330_1_995. KEGG R04963; MetaNetX MNXR109254.
- NADP + D-3-Hydroxydodecanoyl-[acp] <=> H+ + NADPH + 3-oxododecanoyl-acp in the cytosol. (3R)-3-Hydroxydodecanoyl-[acyl-carrier-protein]:NADP+ oxidoreductase (EC 2.3.1.85, 2.3.1.86), encoded by AP012330_1_1550 or AP012330_1_258 or AP012330_1_813 or AP012330_1_875 or AP012330_1_995. KEGG R04964; MetaNetX MNXR94942.
- H2O + Decanoyl-ACP => H+ + ACP + Decanoate in the cytosol. fatty-acyl-ACP hydrolase (EC 3.1.2.14), no gene assigned. KEGG R08158; MetaNetX MNXR111735.
- H+ + NADPH + (2E)-Decenoyl-[acp] => NADP + Decanoyl-ACP in the cytosol. Decanoyl-[acyl-carrier protein]:malonyl-CoA C-acyltransferase(decarboxylating, oxoacyl- and enoyl-reducing and thioester-hydrolysing) (EC 2.3.1.85, 2.3.1.86), encoded by AP012330_1_1550 or AP012330_1_258 or AP012330_1_813 or AP012330_1_875 or AP012330_1_995. KEGG R04962; MetaNetX MNXR109253.
- H2O + Octanoyl-ACP => H+ + ACP + octanoate in the cytosol. fatty-acyl-ACP hydrolase (EC 3.1.2.14), no gene assigned. KEGG R08157; MetaNetX MNXR111734.
- H+ + NADPH + (2E)-Octenoyl-[acp] => NADP + Octanoyl-ACP in the cytosol. Octanoyl-[acyl-carrier protein]:malonyl-CoA C-acyltransferase(decarboxylating, oxoacyl- and enoyl-reducing and thioester-hydrolysing) (EC 2.3.1.85, 2.3.1.86), encoded by AP012330_1_1550 or AP012330_1_258 or AP012330_1_813 or AP012330_1_875 or AP012330_1_995. KEGG R04959; MetaNetX MNXR109250.
- HMA <=> H2O + (2E)-Tetradecenoyl-[acp] in the cytosol. (3R)-3-Hydroxypalmitoyl-[acyl-carrier-protein] hydro-lyase (EC 2.3.1.85, 2.3.1.86), encoded by AP012330_1_1550 or AP012330_1_258 or AP012330_1_813 or AP012330_1_875 or AP012330_1_995. KEGG R04568; MetaNetX MNXR94879.
- H+ + NADH + (2E)-Tetradecenoyl-[acp] => NAD + Myristoyl-ACP in the cytosol. Tetradecanoyl-[acyl-carrier protein]:malonyl-CoA C-acyltransferase(decarboxylating, oxoacyl- and enoyl-reducing) (EC 2.3.1.85, 2.3.1.86), encoded by AP012330_1_1550 or AP012330_1_258 or AP012330_1_813 or AP012330_1_875 or AP012330_1_995. KEGG R04966; MetaNetX MNXR109255.
- H+ + Myristoyl-ACP + Malonyl-acyl-carrierprotein- => CO2 + 3-oxohexadecanoyl-acp + ACP in the cytosol. Tetradecanoyl-[acyl-carrier protein]:malonyl-[acyl-carrier-protein] C-acyltransferase (decarboxylating) (EC 2.3.1.85, 2.3.1.86), encoded by AP012330_1_1550 or AP012330_1_813 or AP012330_1_875 or AP012330_1_995. KEGG R04968; MetaNetX MNXR109257.
- NADP + R-3-hydroxypalmitoyl-acyl-carrierprotein- <=> H+ + NADPH + 3-oxohexadecanoyl-acp in the cytosol. (3R)-3-Hydroxypalmitoyl-[acyl-carrier-protein]:NADP+ oxidoreductase (EC 2.3.1.85, 2.3.1.86), encoded by AP012330_1_1550 or AP012330_1_258 or AP012330_1_813 or AP012330_1_875 or AP012330_1_995. KEGG R04543; MetaNetX MNXR94946.
- H2O + Myristoyl-ACP => H+ + ACP + Myristic acid in the cytosol. fatty-acyl-ACP hydrolase (EC 3.1.2.14), no gene assigned. KEGG R08159; MetaNetX MNXR111736.
- H+ + NADPH + (2E)-Tetradecenoyl-[acp] => NADP + Myristoyl-ACP in the cytosol. Tetradecanoyl-[acyl-carrier protein]:malonyl-CoA C-acyltransferase(decarboxylating, oxoacyl- and enoyl-reducing and thioester-hydrolysing) (EC 2.3.1.85, 2.3.1.86), encoded by AP012330_1_1550 or AP012330_1_258 or AP012330_1_813 or AP012330_1_875 or AP012330_1_995. KEGG R04967; MetaNetX MNXR109256.
- NADP + (R)-3-Hydroxybutanoyl-[acyl-carrier protein] <=> H+ + NADPH + Acetoacetyl-ACP in the cytosol. (3R)-3-Hydroxybutanoyl-[acyl-carrier protein]:NADP+ oxidoreductase (EC 2.3.1.85, 2.3.1.86), encoded by AP012330_1_1550 or AP012330_1_258 or AP012330_1_813 or AP012330_1_875 or AP012330_1_995. KEGG R04533; MetaNetX MNXR94951.
- H+ + Malonyl-acyl-carrierprotein- + Acetyl-ACP => CO2 + Acetoacetyl-ACP + ACP in the cytosol. Acyl-[acyl-carrier-protein]:malonyl-[acyl-carrier-protein] C-acyltransferase (decarboxylating) (EC 2.3.1.85, 2.3.1.86), encoded by AP012330_1_1550 or AP012330_1_813 or AP012330_1_875 or AP012330_1_995. KEGG R04355; MetaNetX MNXR100912.
- H+ + NADPH + (2E)-Dodecenoyl-[acp] => NADP + Dodecanoyl-ACP in the cytosol. Dodecanoyl-[acyl-carrier protein]: malonyl-CoA C-acyltransferase(decarboxylating, oxoacyl- and enoyl-reducing and thioester-hydrolysing) (EC 2.3.1.85, 2.3.1.86), encoded by AP012330_1_1550 or AP012330_1_258 or AP012330_1_813 or AP012330_1_875 or AP012330_1_995. KEGG R04725; MetaNetX MNXR109081.
- H2O + Octadecanoyl-ACP => H+ + ACP + ocdca in the cytosol. fatty-acyl-ACP hydrolase (EC 3.1.2.14), no gene assigned.
- H2O + Stearoyl-[acyl-carrier protein] => H+ + ACP + ocdca in the cytosol. RXN-9548 (EC 3.1.2.14), no gene assigned.